One subsystem of Path2Models BMID000000142285, a genome-scale metabolic model of Sinorhizobium fredii USDA 257: 2 reactions and 1 gene.
The model assigns no subsystems; reactions are grouped by the KEGG pathway of their KEGG reaction, so a group may be only a fragment of its pathway. Arrows are two-way because the pipeline did not curate directions.

1. squalene mutase (cyclizing), EC 5.4.99.17
   squalene ⇌ hop-22(29)-ene  (intracellular)
   Genes: USDA257_p03110

2. squalene mutase (cyclizing), EC 4.2.1.129, 5.4.99.17
   H2O + squalene ⇌ hopan-22-ol  (intracellular)
   Genes: USDA257_p03110

Subsystem: Sesquiterpenoid and triterpenoid biosynthesis